Results_151012_glucose_0.25_iMM904_NADcorrected_1127_FTHFLm (tlawrence3/Tasmanian-Devil): Nucleotides
Organism: Saccharomyces cerevisiae S288C
3 reactions and 3 genes.
The model file names no subsystems; reactions are grouped by the subsystem or pathway that their identifiers have in BiGG, VMH, KEGG or MetaCyc, so a group may be only a fragment of its pathway.

- AMP + GTP ⇌ ADP + GDP in the mitochondrion. Adentylate kinase  GTP (EC 2.7.4.10, 2.7.4.4), encoded by ADK2 [YER170W].
- AMP + H2O + H → IMP + Ammonium in the cytosol. Adenosine monophosphate deaminase (EC 3.5.4.17, 3.5.4.6), encoded by AMD1 [YML035C].
- ATP + H + Sulfate → Adenosine 5 phosphosulfate + Diphosphate in the cytosol. Sulfate adenylyltransferase (EC 2.7.7.4), encoded by MET3 [YJR010W].